Alcanivorax-pacificus (paromita98/RECONSTRUCTION-OF-GENOME-SCALE-METABOLIC-MODEL): TCA cycle II (plants and fungi)
Organism: Isoalcanivorax pacificus
20 reactions and 8 genes.

1. (S)-malate:NAD+ oxidoreductase, EC 1.1.1.37
   NAD + L-Malate ⇌ H+ + NADH + Oxaloacetate  (cytosol)
   Genes: NZ_CP004387_1_1940457_1939480

2. acetyl-CoA:oxaloacetate C-acetyltransferase (thioester-hydrolysing), EC 2.3.3.3, 2.3.3.16, 2.3.3.1, 4.1.3.7
   H2O + Acetyl-CoA + Oxaloacetate → H+ + CoA + Citrate  (cytosol)
   Genes: NZ_CP004387_1_2125615_2124545

3. citrate hydroxymutase, EC 4.2.1.3, 4.2.1.4
   Citrate ⇌ Isocitrate  (cytosol)
   Genes: NZ_CP004387_1_2207663_2210242

4. Isocitrate:NAD+ oxidoreductase (decarboxylating), EC 1.1.1.286, 1.1.1.41
   NAD + Isocitrate → CO2 + NADH + 2-Oxoglutarate  (cytosol)

5. isocitrate hydro-lyase (cis-aconitate-forming), EC 4.2.1.3, 4.2.1.4
   Isocitrate ⇌ H2O + cis-Aconitate  (cytosol)
   Genes: NZ_CP004387_1_2207663_2210242

6. citrate hydro-lyase (cis-aconitate-forming), EC 4.2.1.3, 4.2.1.4
   Citrate ⇌ H2O + cis-Aconitate  (cytosol)
   Genes: NZ_CP004387_1_2207663_2210242

7. isocitrate hydro-lyase (cis-aconitate-forming), EC 4.2.1.3, 4.2.1.4
   D-threo-Isocitric acid ⇌ H2O + cis-Aconitate  (cytosol)
   Genes: NZ_CP004387_1_2207663_2210242

8. isocitrate hydro-lyase (cis-aconitate-forming), EC 4.2.1.3, 4.2.1.4
   D-erythro-Isocitric acid ⇌ H2O + cis-Aconitate  (cytosol)
   Genes: NZ_CP004387_1_2207663_2210242

9. citrate hydroxymutase, EC 4.2.1.3, 4.2.1.4
   Citrate ⇌ D-threo-Isocitric acid  (cytosol)
   Genes: NZ_CP004387_1_2207663_2210242

10. isocitrate dehydrogenase (NAD+), EC 1.1.1.286, 1.1.1.41
   NAD + D-threo-Isocitric acid → CO2 + NADH + 2-Oxoglutarate  (cytosol)

11. citrate hydroxymutase, EC 4.2.1.3, 4.2.1.4
   Citrate ⇌ D-erythro-Isocitric acid  (cytosol)
   Genes: NZ_CP004387_1_2207663_2210242

12. (S)-malate hydro-lyase (fumarate-forming), EC 4.2.1.2
   L-Malate ⇌ H2O + Fumarate  (cytosol)
   Genes: NZ_CP004387_1_4141861_4140509

13. fumarate reductase, EC 1.3.5.1
   Fumarate + Menaquinol 8 → Succinate + Menaquinone 8  (cytosol)
   Genes: NZ_CP004387_1_1780771_1782543 or NZ_CP004387_1_1782562_1783269

14. Succinate:CoA ligase (ADP-forming), EC 6.2.1.5
   ATP + CoA + Succinate ⇌ Phosphate + ADP + Succinyl-CoA  (cytosol)
   Genes: NZ_CP004387_1_1789479_1790621 and NZ_CP004387_1_1790645_1791502

15. fumarate reductase complex (i.e. FRD, involved in anaerobic respiration, repressed in aerobic respiration), EC 1.3.5.1
   Succinate + Ubiquinone-8 → Fumarate + Ubiquinol-8  (cytosol)
   Genes: NZ_CP004387_1_1780771_1782543 or NZ_CP004387_1_1782562_1783269

16. fumarate reductase, EC 1.3.5.1
   Fumarate + 2-Demethylmenaquinol 8 → Succinate + 2-Demethylmenaquinone 8  (cytosol)
   Genes: NZ_CP004387_1_1780771_1782543 or NZ_CP004387_1_1782562_1783269

17. Succinic dehydrogenase, EC 1.3.5.1
   Succinate + Ubiquinone-6 → Fumarate + Ubiquinol-6  (cytosol)
   Genes: NZ_CP004387_1_1780771_1782543 or NZ_CP004387_1_1782562_1783269

18. succinate dehydrogenase (menaquinol 7:0 proton), EC 1.3.5.1
   Fumarate [cytosol] + mql7 [extracellular space] ⇌ Succinate [cytosol] + Menaquinone 7 [extracellular space]
   Genes: NZ_CP004387_1_1780771_1782543 or NZ_CP004387_1_1782562_1783269

19. succinate dehydrogenase (methylmenaquinol 7: 0proton), EC 1.3.5.1
   Fumarate [cytosol] + methymenaquinol 7 [extracellular space] → Succinate [cytosol] + methylmenaquinone 7 [extracellular space]
   Genes: NZ_CP004387_1_1780771_1782543 or NZ_CP004387_1_1782562_1783269

20. Itaconate:CoA ligase (ADP-forming), EC 6.2.1.5
   H+ + ATP + CoA + Itaconate ⇌ Phosphate + ADP + Itaconyl-CoA  (cytosol)
   Genes: NZ_CP004387_1_1789479_1790621 and NZ_CP004387_1_1790645_1791502

Genes: NZ_CP004387_1_1940457_1939480, NZ_CP004387_1_2125615_2124545, NZ_CP004387_1_1789479_1790621, NZ_CP004387_1_1790645_1791502, NZ_CP004387_1_4141861_4140509, NZ_CP004387_1_2207663_2210242, NZ_CP004387_1_1780771_1782543, NZ_CP004387_1_1782562_1783269